AGORA2 Helicobacter pylori 2017: Peptide metabolism
Organism: Helicobacter pylori 2017
18 reactions and 1 gene.
Reactions are grouped by the subsystem they have in other AGORA2 strains.

1. Hydrolysis of L-alanyl-L-aspartate (ALAASP1c), EC 3.4.11.23
   L-alanyl-L-aspartate + H2O ⇌ L-alanine + L-aspartate  (cytoplasm)
   Genes: HP2017_RS06170
   MetaNetX MNXR63966

2. Hydrolysis of L-alanyl-L-glutamine (ALAGLN1c), EC 3.4.11.23
   L-alanyl-L-glutamine + H2O ⇌ L-alanine + L-glutamine  (cytoplasm)
   Genes: HP2017_RS06170
   MetaNetX MNXR63967

3. Hydrolysis of L-alanyl-L-glutamate (ALAGLU1c), EC 3.4.11.23
   L-alanyl-L-glutamate + H2O ⇌ L-alanine + L-glutamate  (cytoplasm)
   Genes: HP2017_RS06170
   MetaNetX MNXR46338

4. Hydrolysis of L-alanylglycine (ALAGLY1c), EC 3.4.11.23
   L-alanylglycine + H2O ⇌ L-alanine + Glycine  (cytoplasm)
   Genes: HP2017_RS06170
   MetaNetX MNXR63968

5. Hydrolysis of L-alanyl-L-histidine (ALAHIS1c), EC 3.4.11.23
   L-alanyl-L-histidine + H2O ⇌ L-alanine + L-histidine  (cytoplasm)
   Genes: HP2017_RS06170
   MetaNetX MNXR63969

6. Hydrolysis of L-alanyl-L-leucine (ALALEU1c), EC 3.4.11.23
   L-alanyl-L-leucine + H2O ⇌ L-alanine + L-leucine  (cytoplasm)
   Genes: HP2017_RS06170
   MetaNetX MNXR14387

7. Hydrolysis of L-alanyl-L-threonine (ALATHR1c), EC 3.4.11.23
   L-alanyl-L-threonine + H2O ⇌ L-alanine + L-threonine  (cytoplasm)
   Genes: HP2017_RS06170
   MetaNetX MNXR80879

8. Hydrolysis of L-methionyl-L-alanine (METALA1c), EC 3.4.11.23
   H2O + L-methionyl-L-alanine ⇌ L-alanine + L-methionine  (cytoplasm)
   Genes: HP2017_RS06170
   MetaNetX MNXR80876

9. Hydrolysis of Glycyl-L-methionine (GLYMET1c), EC 3.4.11.23
   Glycyl-L-methionine + H2O ⇌ Glycine + L-methionine  (cytoplasm)
   Genes: HP2017_RS06170
   MetaNetX MNXR63965

10. Hydrolysis of Glycyl-L-asparagine (GLYASN1c), EC 3.4.11.23
   Glycyl-L-asparagine + H2O ⇌ L-asparagine + Glycine  (cytoplasm)
   Genes: HP2017_RS06170
   MetaNetX MNXR63971

11. Hydrolysis of Glycyl-L-aspartate (GLYASP1c), EC 3.4.11.23
   Glycyl-L-aspartate + H2O ⇌ L-aspartate + Glycine  (cytoplasm)
   Genes: HP2017_RS06170
   MetaNetX MNXR63975

12. Hydrolysis of Glycyl-L-glutamine (GLYGLN1c), EC 3.4.11.23
   Glycyl-L-glutamine + H2O ⇌ L-glutamine + Glycine  (cytoplasm)
   Genes: HP2017_RS06170
   MetaNetX MNXR63972

13. Hydrolysis of Glycyl-L-glutamate (GLYGLU1c), EC 3.4.11.23
   Glycyl-L-glutamate + H2O ⇌ L-glutamate + Glycine  (cytoplasm)
   Genes: HP2017_RS06170
   MetaNetX MNXR63973

14. Hydrolysis of Glycylleucine (GLYLEUHYDROc), EC 3.4.11.2
   Glycylleucine + H2O ⇌ Glycine + L-leucine  (cytoplasm)
   Genes: HP2017_RS06170
   MetaNetX MNXR100349

15. Hydrolysis of Glycylphenylalanine (GLYPHEHYc), EC 3.4.11.2
   Glycylphenylalanine + H2O ⇌ Glycine + L-phenylalanine  (cytoplasm)
   Genes: HP2017_RS06170
   MetaNetX MNXR100357

16. Hydrolysis of Prolylglycine (GLYPROPRO1c), EC 3.4.13.18
   Glycylproline + H2O ⇌ Glycine + L-proline  (cytoplasm)
   Genes: HP2017_RS06170
   MetaNetX MNXR100360

17. Hydrolysis of Glycyl-L-tyrosine (GLYTYR1c), EC 3.4.11.23
   Glycyl-L-tyrosine + H2O ⇌ Glycine + L-tyrosine  (cytoplasm)
   Genes: HP2017_RS06170
   MetaNetX MNXR29607

18. Gly-Cys aminopeptidase (AMPTASEGC)
   Gly-Cys + H2O → L-cysteine + Glycine  (cytoplasm)
   Genes: HP2017_RS06170
   MetaNetX MNXR29604